# Inositol phosphate metabolism - Klebsiella variicola KP5-1
KEGG pathway kpk00562
Organism: Klebsiella variicola KP5-1 (Prokaryotes > Bacteria > Enterobacteria > Klebsiella)
Projected from a reference pathway through KEGG orthologs, so not all of it need apply to this organism.
Class: Metabolism > Carbohydrate metabolism

Reactions:
* 1D-myo-Inositol 3-phosphate => myo-Inositol. 1D-myo-Inositol 3-phosphate + H2O <=> myo-Inositol + Orthophosphate (R01187, EC 3.1.3.25). Catalysed by myo-inositol-1(or 4)-monophosphatase: A593_04575, A593_17615, A593_12360.
* Inositol 1-phosphate => myo-Inositol. Inositol 1-phosphate + H2O <=> myo-Inositol + Orthophosphate (R01185, EC 3.1.3.25). Catalysed by myo-inositol-1(or 4)-monophosphatase: A593_04575, A593_17615, A593_12360.
* myo-Inositol <=> 2,4,6/3,5-Pentahydroxycyclohexanone. myo-Inositol + NAD+ <=> 2,4,6/3,5-Pentahydroxycyclohexanone + NADH + H+ (R01183, EC 1.1.1.18). Catalysed by myo-inositol 2-dehydrogenase / D-chiro-inositol 1-dehydrogenase: A593_13425, A593_16940.
* 2,4,6/3,5-Pentahydroxycyclohexanone <=> 3D-3,5/4-Trihydroxycyclohexane-1,2-dione. 2,4,6/3,5-Pentahydroxycyclohexanone <=> 3D-3,5/4-Trihydroxycyclohexane-1,2-dione + H2O (R02782, EC 4.2.1.44). Catalysed by inosose dehydratase: A593_13435, A593_23820, A593_16925.
* 3D-3,5/4-Trihydroxycyclohexane-1,2-dione => 5-Deoxy-D-glucuronate. 3D-3,5/4-Trihydroxycyclohexane-1,2-dione + H2O <=> 5-Deoxy-D-glucuronate (R08603, EC 3.7.1.22). Catalysed by 3D-(3,5/4)-trihydroxycyclohexane-1,2-dione acylhydrolase (decyclizing): A593_13420.
* 5-Deoxy-D-glucuronate <=> 2-Deoxy-5-keto-D-gluconic acid (R08503, EC 5.3.1.30). Catalysed by 5-deoxy-glucuronate isomerase: A593_13405.
* 2-Deoxy-5-keto-D-gluconic acid => 2-Deoxy-5-keto-D-gluconic acid 6-phosphate. 2-Deoxy-5-keto-D-gluconic acid + ATP <=> 2-Deoxy-5-keto-D-gluconic acid 6-phosphate + ADP (R05661, EC 2.7.1.92). Catalysed by 5-dehydro-2-deoxygluconokinase: A593_13415.
* 3-Oxopropanoate => Acetyl-CoA. 3-Oxopropanoate + CoA + NAD+ <=> Acetyl-CoA + CO2 + NADH + H+ (R00705, EC 1.2.1.18, 1.2.1.27). Catalysed by malonate-semialdehyde dehydrogenase (acetylating) / methylmalonate-semialdehyde dehydrogenase: A593_13400.
* 3-Oxopropanoate => Acetyl-CoA. 3-Oxopropanoate + CoA + NADP+ <=> Acetyl-CoA + CO2 + NADPH + H+ (R00706, EC 1.2.1.18). Catalysed by malonate-semialdehyde dehydrogenase (acetylating) / methylmalonate-semialdehyde dehydrogenase: A593_13400.
* Glycerone phosphate => D-Glyceraldehyde 3-phosphate. D-Glyceraldehyde 3-phosphate <=> Glycerone phosphate (R01015, EC 5.3.1.1). Catalysed by triosephosphate isomerase (TIM): A593_10250.
* myo-Inositol 4-phosphate => myo-Inositol. myo-Inositol 4-phosphate + H2O <=> myo-Inositol + Orthophosphate (R01186, EC 3.1.3.25). Catalysed by myo-inositol-1(or 4)-monophosphatase: A593_04575, A593_17615, A593_12360.
* Phytic acid => Inositol 1,2,3,5,6-pentakisphosphate. Phytic acid + H2O <=> Inositol 1,2,3,5,6-pentakisphosphate + Orthophosphate (R03372, EC 3.1.3.26). Catalysed by 4-phytase / acid phosphatase: A593_17605.
* 1D-chiro-Inositol <=> 1-Keto-D-chiro-inositol. 1D-chiro-Inositol + NAD+ <=> 1-Keto-D-chiro-inositol + NADH + H+ (R09951, EC 1.1.1.369). Catalysed by myo-inositol 2-dehydrogenase / D-chiro-inositol 1-dehydrogenase: A593_13425, A593_16940.
* 1-Keto-D-chiro-inositol <=> 2,4,6/3,5-Pentahydroxycyclohexanone (R09952, EC 5.3.99.11). Catalysed by 2-keto-myo-inositol isomerase: A593_13395.
